A KEGG organism pathway
Organism: Enterococcus faecium T110 (Prokaryotes > Bacteria > Bacilli > Enterococcus)
Genes are placed on KEGG's reference pathway by orthology. The organism may not use every step.

## Interactions and regulation (reference wiring, genes placed by orthology)
- beta-Lactam antibiotics inhibits M395_08090 [mrcA], M395_04165 [pbp1b], M395_11850 [pbp2A], M395_06635 [pbp2B] and M395_09440 [pbp2X].
- beta-Lactam antibiotics indirectly activates M395_10670 [oppA] group (M395_10670 [oppA], M395_10660 [oppB], M395_10655 [oppC], M395_10650 [oppD], M395_10645 [oppF]).

## Genes
- M395_10670: peptide ABC transporter substrate-binding protein [K15580]
- M395_10660: peptide ABC transporter permease [K15581]
- M395_10655: peptide ABC transporter permease [K15582]
- M395_10650: peptide ABC transporter ATP-binding protein [K15583]
- M395_10645: peptide ABC transporter substrate-binding protein [K10823]
- M395_08725: penicillin-binding protein 4 [K18149]
- M395_08090: glycosyl transferase family 51 [K05366; EC 2.4.99.28, 3.4.16.4]
- M395_04165: peptidase [K03693]
- M395_11850: penicillin-binding protein 1A [K12555; EC 2.4.99.28, 3.4.16.4]
- M395_06635: cell division protein FtsI [K00687]
- M395_09440: cell division protein FtsI [K12556]

Name of this pathway: beta-Lactam resistance - Enterococcus faecium T110
KEGG pathway eft01501
Class: Human Diseases > Drug resistance: antimicrobial

The beta-lactam antibiotics are the most widely used group of antibiotics, which exert their effect by interfering with the structural crosslinking of peptidoglycans in bacterial cell walls. Over the past decades, a rapid increase in the number of beta-lactam-resistant clinical isolates is observed. Bacterial resistance to beta-lactam antibiotics can be achieved by any of the following strategies: producing inactivating enzymes called beta-lactamases, altering the beta-lactam targets of penicillin-binding proteins (PBPs), reducing transport of beta-lactams into the periplasmic space via changes in porins, and using the mechanisms for exclusion of beta-lactams by way of efflux pumps. Resistance may result from intrinsic properties of organisms, through gene mutations, and through plasmid- and transposon-specified genes.
